Pathway: beta-Alanine metabolism - Streptomyces sp. TN58
KEGG pathway sttn00410
Organism: Streptomyces sp. TN58 (Prokaryotes > Bacteria > Actinomycetota > Streptomyces)
The steps and any description are KEGG's general ones. This genome's genes are matched to them by orthology.
Class: Metabolism > Metabolism of other amino acids

[Reactions]
  Propenoyl-CoA <=> 3-Hydroxypropionyl-CoA. 3-Hydroxypropionyl-CoA <=> Propenoyl-CoA + H2O (R03045, EC 4.2.1.17). Catalysed by enoyl-CoA hydratase: BSL84_23375; 3-hydroxyacyl-CoA dehydrogenase / enoyl-CoA hydratase / 3-hydroxybutyryl-CoA epimerase: BSL84_28315.
  3-Oxopropanoate => Acetyl-CoA. 3-Oxopropanoate + CoA + NAD+ <=> Acetyl-CoA + CO2 + NADH + H+ (R00705, EC 1.2.1.18, 1.2.1.27). Catalysed by malonate-semialdehyde dehydrogenase (acetylating) / methylmalonate-semialdehyde dehydrogenase: BSL84_11785.
  3-Oxopropanoate => Acetyl-CoA. 3-Oxopropanoate + CoA + NADP+ <=> Acetyl-CoA + CO2 + NADPH + H+ (R00706, EC 1.2.1.18). Catalysed by malonate-semialdehyde dehydrogenase (acetylating) / methylmalonate-semialdehyde dehydrogenase: BSL84_11785.
  beta-Alanine <=> 3-Oxopropanoate. beta-Alanine + 2-Oxoglutarate <=> 3-Oxopropanoate + L-Glutamate (R00908, EC 2.6.1.19, 2.6.1.55). Catalysed by 4-aminobutyrate aminotransferase: BSL84_27320; 4-aminobutyrate aminotransferase / (S)-3-amino-2-methylpropionate transaminase / 5-aminovalerate transaminase: BSL84_24330; taurine---2-oxoglutarate transaminase: BSL84_16760, BSL84_17250.
  beta-Alanine => Pantothenate. ATP + (R)-Pantoate + beta-Alanine <=> AMP + Diphosphate + Pantothenate (R02473, EC 6.3.2.1). Catalysed by pantoate--beta-alanine ligase: BSL84_15820.
  L-Aspartate => beta-Alanine. L-Aspartate <=> beta-Alanine + CO2 (R00489, EC 4.1.1.11, 4.1.1.15). Catalysed by aspartate 1-decarboxylase: BSL84_29255; glutamate decarboxylase: BSL84_31935.
  5,6-Dihydrouracil <=> 3-Ureidopropionate. 5,6-Dihydrouracil + H2O <=> 3-Ureidopropionate (R02269, EC 3.5.2.2). Catalysed by dihydropyrimidinase: BSL84_27330.
  3-Ureidopropionate <=> beta-Alanine. 3-Ureidopropionate + H2O <=> beta-Alanine + CO2 + Ammonia (R00905, EC 3.5.1.6). Catalysed by beta-ureidopropionase: BSL84_27315; beta-ureidopropionase / N-carbamoyl-L-amino-acid hydrolase: BSL84_13230.
  3-Aminopropanal => beta-Alanine. 3-Aminopropanal + NAD+ + H2O <=> beta-Alanine + NADH + H+ (R00904, EC 1.2.1.3). Catalysed by aldehyde dehydrogenase (NAD+): BSL84_04130, BSL84_06000, BSL84_07330, BSL84_10360, BSL84_16070, BSL84_20785.
  4-Aminobutyraldehyde => 4-Aminobutanoate. 4-Aminobutyraldehyde + NAD+ + H2O <=> 4-Aminobutanoate + NADH + H+ (R02549, EC 1.2.1.3). Catalysed by aldehyde dehydrogenase (NAD+): BSL84_04130, BSL84_06000, BSL84_07330, BSL84_10360, BSL84_16070, BSL84_20785.
